TRANSPORT, EXTRACELLULAR in an organism or community that the file does not name (part 2 of 8)
Subsystem of model_iCHO2291 (LewisLabUCSD/iCHO3K), a genome-scale metabolic model of an organism or community that the file does not name. It holds 1343 reactions and 325 genes.

167. L-cysteine/L-asparagine Na-dependent exchange (Cys-L in) (CYSASNNaEx)
   Sodium (1+) [extracellular space] + L-asparagine [cytosol] + L-cysteine [extracellular space] → Sodium (1+) [cytosol] + L-asparagine [extracellular space] + L-cysteine [cytosol]
   Genes: 100763902

168. transport of L-Asparagine into the intestinal cells by ATB0 transporter (ASNATB0tc)
   2 Sodium (1+) [extracellular space] + Chloride [extracellular space] + L-asparagine [extracellular space] → 2 Sodium (1+) [cytosol] + Chloride [cytosol] + L-asparagine [cytosol]
   Genes: 100751194

169. L-glutamine/L-asparagine Na-dependent exchange (Gln-L in) (GLNASNNaEx)
   Sodium (1+) [extracellular space] + L-asparagine [cytosol] + L-glutamine [extracellular space] → Sodium (1+) [cytosol] + L-asparagine [extracellular space] + L-glutamine [cytosol]
   Genes: 100763902

170. L-cysteine/L-asparagine Na-dependent exchange (Asn-L in) (ASNCYSNaEx)
   Sodium (1+) [extracellular space] + L-asparagine [extracellular space] + L-cysteine [cytosol] → Sodium (1+) [cytosol] + L-asparagine [cytosol] + L-cysteine [extracellular space]
   Genes: 100763902

171. Amino Acid-Polyamine-Organocation (APC) TCDB:2.A.3.8.1 (AAPAOC8)
   L-asparagine [cytosol] + Glycine [extracellular space] ⇌ Glycine [cytosol] + L-asparagine [extracellular space]

172. L-glutamine/L-asparagine Na-dependent exchange (Asn-L in) (ASNGLNNaEx)
   Sodium (1+) [extracellular space] + L-asparagine [extracellular space] + L-glutamine [cytosol] → Sodium (1+) [cytosol] + L-asparagine [cytosol] + L-glutamine [extracellular space]
   Genes: 100763902

173. Amino Acid-Polyamine-Organocation (APC) TCDB:2.A.3.8.1 (AAPAOC31)
   L-asparagine [cytosol] + L-glutamine [extracellular space] ⇌ L-asparagine [extracellular space] + L-glutamine [cytosol]

174. L-serine/L-asparagine Na-dependent exchange (Asn-L in) (ASNSERNaEx)
   Sodium (1+) [extracellular space] + L-asparagine [extracellular space] + L-serine [cytosol] → Sodium (1+) [cytosol] + L-asparagine [cytosol] + L-serine [extracellular space]
   Genes: 100763902

175. Amino Acid-Polyamine-Organocation (APC) TCDB:2.A.3.8.1 (AAPAOC42)
   L-asparagine [cytosol] + L-serine [extracellular space] ⇌ L-asparagine [extracellular space] + L-serine [cytosol]

176. L-asparagine transport in via sodium symport (ASNt4)
   Sodium (1+) [extracellular space] + L-asparagine [extracellular space] → Sodium (1+) [cytosol] + L-asparagine [cytosol]
   Genes: (100769511) or (100689188) or (100769795) or (100751194) or (100758864) or (100769158) or (100762871) or (100762288)

177. Amino Acid-Polyamine-Organocation (APC) TCDB:2.A.3.8.1 (AAPAOC52)
   L-asparagine [cytosol] + L-methionine [extracellular space] ⇌ L-asparagine [extracellular space] + L-methionine [cytosol]

178. L-threonine/L-asparagine Na-dependent exchange (Asn-L in) (ASNTHRNaEx)
   Sodium (1+) [extracellular space] + L-asparagine [extracellular space] + L-threonine [cytosol] → Sodium (1+) [cytosol] + L-asparagine [cytosol] + L-threonine [extracellular space]
   Genes: (100763902) or (100689351)

179. Amino Acid-Polyamine-Organocation (APC) TCDB:2.A.3.8.1 (AAPAOC62)
   L-asparagine [cytosol] + L-tryptophan [extracellular space] ⇌ L-asparagine [extracellular space] + L-tryptophan [cytosol]

180. Amino Acid-Polyamine-Organocation (APC) TCDB:2.A.3.8.1 (AAPAOC72)
   L-asparagine [cytosol] + L-tyrosine [extracellular space] ⇌ L-asparagine [extracellular space] + L-tyrosine [cytosol]

181. Amino Acid-Polyamine-Organocation (APC) TCDB:2.A.3.8.1 (AAPAOC79)
   L-asparagine [cytosol] + L-cysteine [extracellular space] ⇌ L-asparagine [extracellular space] + L-cysteine [cytosol]
   Genes: 100768667 and 100689315

182. Amino Acid-Polyamine-Organocation (APC) TCDB:2.A.3.8.1 (AAPAOC85)
   L-leucine [extracellular space] + L-asparagine [cytosol] ⇌ L-leucine [cytosol] + L-asparagine [extracellular space]
   Genes: 100768667 and 100689315

183. Amino Acid-Polyamine-Organocation (APC) TCDB:2.A.3.8.1 (AAPAOC88)
   L-asparagine [cytosol] + L-proline [extracellular space] ⇌ L-asparagine [extracellular space] + L-proline [cytosol]
   Genes: 100768667 and 100689315

184. Amino Acid-Polyamine-Organocation (APC) TCDB:2.A.3.8.1 (AAPAOC93)
   L-asparagine [extracellular space] + L-valine [cytosol] ⇌ L-asparagine [cytosol] + L-valine [extracellular space]
   Genes: 100768667 and 100689315

185. Amino Acid-Polyamine-Organocation (APC) TCDB:2.A.3.8.1 (AAPAOC94)
   L-asparagine [extracellular space] + L-threonine [cytosol] ⇌ L-asparagine [cytosol] + L-threonine [extracellular space]
   Genes: 100768667 and 100689315

186. Amino Acid-Polyamine-Organocation (APC) TCDB:2.A.3.8.1 (AAPAOC95)
   L-asparagine [extracellular space] + L-homoserine [cytosol] ⇌ L-asparagine [cytosol] + L-homoserine [extracellular space]
   Genes: 100768667 and 100689315

187. Amino Acid-Polyamine-Organocation (APC) TCDB:2.A.3.8.1 (AAPAOC96)
   L-asparagine [extracellular space] + L-isoleucine [cytosol] ⇌ L-asparagine [cytosol] + L-isoleucine [extracellular space]
   Genes: 100768667 and 100689315

188. Y+LAT2 Utilized transport (YLAT2UT19)
   Sodium (1+) [extracellular space] + L-asparagine [cytosol] + Glycine [extracellular space] → Sodium (1+) [cytosol] + Glycine [cytosol] + L-asparagine [extracellular space]
   Genes: 100760403 and 100689315

189. Y+LAT2 Utilized transport (YLAT2UT154)
   Sodium (1+) [extracellular space] + Glycine [cytosol] + L-asparagine [extracellular space] → Sodium (1+) [cytosol] + L-asparagine [cytosol] + Glycine [extracellular space]
   Genes: 100760403 and 100689315

190. Y+LAT2 Utilized transport (YLAT2UT64)
   Sodium (1+) [extracellular space] + L-asparagine [cytosol] + L-methionine [extracellular space] → Sodium (1+) [cytosol] + L-asparagine [extracellular space] + L-methionine [cytosol]
   Genes: 100760403 and 100689315

191. Y+LAT2 Utilized transport (YLAT2UT155)
   Sodium (1+) [extracellular space] + L-asparagine [extracellular space] + L-methionine [cytosol] → Sodium (1+) [cytosol] + L-asparagine [cytosol] + L-methionine [extracellular space]
   Genes: 100760403 and 100689315

192. Y+LAT2 Utilized transport (YLAT2UT79)
   Sodium (1+) [extracellular space] + L-asparagine [cytosol] + L-tryptophan [extracellular space] → Sodium (1+) [cytosol] + L-asparagine [extracellular space] + L-tryptophan [cytosol]
   Genes: 100760403 and 100689315

193. Y+LAT2 Utilized transport (YLAT2UT156)
   Sodium (1+) [extracellular space] + L-asparagine [extracellular space] + L-tryptophan [cytosol] → Sodium (1+) [cytosol] + L-asparagine [cytosol] + L-tryptophan [extracellular space]
   Genes: 100760403 and 100689315

194. Y+LAT2 Utilized transport (YLAT2UT94)
   Sodium (1+) [extracellular space] + L-asparagine [cytosol] + L-phenylalanine [extracellular space] → Sodium (1+) [cytosol] + L-asparagine [extracellular space] + L-phenylalanine [cytosol]
   Genes: 100760403 and 100689315

195. Y+LAT2 Utilized transport (YLAT2UT157)
   Sodium (1+) [extracellular space] + L-asparagine [extracellular space] + L-phenylalanine [cytosol] → Sodium (1+) [cytosol] + L-asparagine [cytosol] + L-phenylalanine [extracellular space]
   Genes: 100760403 and 100689315

196. Y+LAT2 Utilized transport (YLAT2UT109)
   Sodium (1+) [extracellular space] + L-asparagine [cytosol] + L-tyrosine [extracellular space] → Sodium (1+) [cytosol] + L-asparagine [extracellular space] + L-tyrosine [cytosol]
   Genes: 100760403 and 100689315

197. Y+LAT2 Utilized transport (YLAT2UT158)
   Sodium (1+) [extracellular space] + L-asparagine [extracellular space] + L-tyrosine [cytosol] → Sodium (1+) [cytosol] + L-asparagine [cytosol] + L-tyrosine [extracellular space]
   Genes: 100760403 and 100689315

198. Y+LAT2 Utilized transport (YLAT2UT134)
   L-leucine [extracellular space] + Sodium (1+) [extracellular space] + L-asparagine [cytosol] → L-leucine [cytosol] + Sodium (1+) [cytosol] + L-asparagine [extracellular space]
   Genes: 100760403 and 100689315

199. Y+LAT2 Utilized transport (YLAT2UT159)
   L-leucine [cytosol] + Sodium (1+) [extracellular space] + L-asparagine [extracellular space] → L-leucine [extracellular space] + Sodium (1+) [cytosol] + L-asparagine [cytosol]
   Genes: 100760403 and 100689315

200. Y+LAT2 Utilized transport (YLAT2UT149)
   Sodium (1+) [extracellular space] + L-asparagine [cytosol] + L-proline [extracellular space] → Sodium (1+) [cytosol] + L-asparagine [extracellular space] + L-proline [cytosol]
   Genes: 100760403 and 100689315

201. Y+LAT2 Utilized transport (YLAT2UT160)
   Sodium (1+) [extracellular space] + L-asparagine [extracellular space] + L-proline [cytosol] → Sodium (1+) [cytosol] + L-asparagine [cytosol] + L-proline [extracellular space]
   Genes: 100760403 and 100689315

202. Y+LAT2 Utilized transport (YLAT2UT175)
   Sodium (1+) [extracellular space] + L-asparagine [cytosol] + L-valine [extracellular space] → Sodium (1+) [cytosol] + L-asparagine [extracellular space] + L-valine [cytosol]
   Genes: 100760403 and 100689315

203. Y+LAT2 Utilized transport (YLAT2UT161)
   Sodium (1+) [extracellular space] + L-asparagine [extracellular space] + L-valine [cytosol] → Sodium (1+) [cytosol] + L-asparagine [cytosol] + L-valine [extracellular space]
   Genes: 100760403 and 100689315

204. Y+LAT2 Utilized transport (YLAT2UT200)
   Sodium (1+) [extracellular space] + L-asparagine [cytosol] + L-homoserine [extracellular space] → Sodium (1+) [cytosol] + L-asparagine [extracellular space] + L-homoserine [cytosol]
   Genes: 100760403 and 100689315

205. Y+LAT2 Utilized transport (YLAT2UT162)
   Sodium (1+) [extracellular space] + L-asparagine [extracellular space] + L-homoserine [cytosol] → Sodium (1+) [cytosol] + L-asparagine [cytosol] + L-homoserine [extracellular space]
   Genes: 100760403 and 100689315

206. Y+LAT2 Utilized transport (YLAT2UT215)
   Sodium (1+) [extracellular space] + L-asparagine [cytosol] + L-isoleucine [extracellular space] → Sodium (1+) [cytosol] + L-asparagine [extracellular space] + L-isoleucine [cytosol]
   Genes: 100760403 and 100689315

207. Y+LAT2 Utilized transport (YLAT2UT163)
   Sodium (1+) [extracellular space] + L-asparagine [extracellular space] + L-isoleucine [cytosol] → Sodium (1+) [cytosol] + L-asparagine [cytosol] + L-isoleucine [extracellular space]
   Genes: 100760403 and 100689315

208. Amino Acid-Polyamine-Organocation (APC) TCDB:2.A.3.8.15 (AAPAOC114)
   L-asparagine [cytosol] + L-lysinium(1+) [extracellular space] → L-asparagine [extracellular space] + L-lysinium(1+) [cytosol]
   Genes: 100760403 and 100689315

209. Y+LAT2 Utilized transport (YLAT2UT273)
   Sodium (1+) [extracellular space] + L-asparagine [extracellular space] + L-lysinium(1+) [cytosol] → Sodium (1+) [cytosol] + L-asparagine [cytosol] + L-lysinium(1+) [extracellular space]
   Genes: 100760403 and 100689315

210. Amino Acid-Polyamine-Organocation (APC) TCDB:2.A.3.8.15 (AAPAOC130)
   L-asparagine [cytosol] + L-argininium(1+) [extracellular space] → L-asparagine [extracellular space] + L-argininium(1+) [cytosol]
   Genes: 100760403 and 100689315

211. L-arginine transport via diffusion (ARGt5r)
   L-argininium(1+) [extracellular space] ⇌ L-argininium(1+) [cytosol]
   Genes: (100689176) or (100772617) or (100771829)

212. transport of Glutamine by y+LAT1 or y+LAT2 with co-transporter of h in small intestine and kidney (GLNyLATthc)
   proton [extracellular space] + L-glutamine [extracellular space] + L-argininium(1+) [cytosol] → proton [cytosol] + L-glutamine [cytosol] + L-argininium(1+) [extracellular space]
   Genes: (100689315 and 100760403) or (100689315 and 100768258)

213. transport of L-Arginine into the intestinal cells by ATB0 transporter (ARGATB0tc)
   2 Sodium (1+) [extracellular space] + Chloride [extracellular space] + L-argininium(1+) [extracellular space] → 2 Sodium (1+) [cytosol] + Chloride [cytosol] + L-argininium(1+) [cytosol]
   Genes: 100751194

214. Transport of L-Histidine by y+LAT1 or y+LAT2 transporters in small intestine and kidney (HISyLATtc)
   Sodium (1+) [extracellular space] + L-argininium(1+) [cytosol] + L-histidine [extracellular space] → Sodium (1+) [cytosol] + L-argininium(1+) [extracellular space] + L-histidine [cytosol]
   Genes: (100689315 and 100760403) or (100689315 and 100768258)

215. Arginine/Lysine exchanger (Arg in) (ARGLYSex)
   L-argininium(1+) [extracellular space] + L-lysinium(1+) [cytosol] → L-argininium(1+) [cytosol] + L-lysinium(1+) [extracellular space]
   Genes: 100689315 and 100760403

216. Transport of Histidine by y+LAT1 or y+LAT2 with co-transporter of h in small intestine and kidney (HISyLATthc)
   proton [extracellular space] + L-argininium(1+) [cytosol] + L-histidine [extracellular space] → proton [cytosol] + L-argininium(1+) [extracellular space] + L-histidine [cytosol]
   Genes: (100689315 and 100760403) or (100689315 and 100768258)

217. L-arginine transport in via sodium symport (ARGt4)
   Sodium (1+) [extracellular space] + L-argininium(1+) [extracellular space] → Sodium (1+) [cytosol] + L-argininium(1+) [cytosol]
   Genes: 100751194

218. transport of Leucine by y+LAT1 or y+LAT2 with co-transporter of h in small intestine and kidney (LEUyLAThtc)
   proton [extracellular space] + L-leucine [extracellular space] + L-argininium(1+) [cytosol] → proton [cytosol] + L-leucine [cytosol] + L-argininium(1+) [extracellular space]
   Genes: (100689315 and 100760403) or (100689315 and 100768258)

219. Y+LAT2 Utilized transport (YLAT2UT4)
   Ornithine [cytosol] + L-argininium(1+) [extracellular space] ⇌ L-argininium(1+) [cytosol] + Ornithine [extracellular space]
   Genes: 100760403 and 100689315

220. transport of Methionine by y+LAT1 or y+LAT2 with co-transporter of h in small intestine and kidney (METyLATthc)
   proton [extracellular space] + L-argininium(1+) [cytosol] + L-methionine [extracellular space] → proton [cytosol] + L-argininium(1+) [extracellular space] + L-methionine [cytosol]
   Genes: (100689315 and 100760403) or (100689315 and 100768258)

221. Y+LAT2 Utilized transport (YLAT2UT5)
   L-argininium(1+) [extracellular space] + L-histidine [cytosol] ⇌ L-argininium(1+) [cytosol] + L-histidine [extracellular space]
   Genes: 100760403 and 100689315

222. transport of Phenylalanine by y+LAT1 or y+LAT2 with co-transporter of h in small intestine and kidney (PHEyLATthc)
   proton [extracellular space] + L-argininium(1+) [cytosol] + L-phenylalanine [extracellular space] → proton [cytosol] + L-argininium(1+) [extracellular space] + L-phenylalanine [cytosol]
   Genes: (100689315 and 100760403) or (100689315 and 100768258)

223. Y+LAT2 Utilized transport (YLAT2UT6)
   L-argininium(1+) [extracellular space] + L-citrulline [cytosol] ⇌ L-argininium(1+) [cytosol] + L-citrulline [extracellular space]
   Genes: 100760403 and 100689315

224. Y+LAT2 Utilized transport (YLAT2UT220)
   Sodium (1+) [extracellular space] + Glycine [extracellular space] + L-argininium(1+) [cytosol] → Sodium (1+) [cytosol] + Glycine [cytosol] + L-argininium(1+) [extracellular space]
   Genes: 100760403 and 100689315

225. Amino Acid-Polyamine-Organocation (APC) TCDB:2.A.3.8.15 (AAPAOC119)
   Glycine [cytosol] + L-argininium(1+) [extracellular space] → Glycine [extracellular space] + L-argininium(1+) [cytosol]
   Genes: 100760403 and 100689315

226. Y+LAT2 Utilized transport (YLAT2UT230)
   Sodium (1+) [extracellular space] + L-glutamine [extracellular space] + L-argininium(1+) [cytosol] → Sodium (1+) [cytosol] + L-glutamine [cytosol] + L-argininium(1+) [extracellular space]
   Genes: 100760403 and 100689315

227. Amino Acid-Polyamine-Organocation (APC) TCDB:2.A.3.8.15 (AAPAOC121)
   L-glutamine [cytosol] + L-argininium(1+) [extracellular space] → L-glutamine [extracellular space] + L-argininium(1+) [cytosol]
   Genes: 100760403 and 100689315

228. Y+LAT2 Utilized transport (YLAT2UT234)
   Sodium (1+) [extracellular space] + L-serine [extracellular space] + L-argininium(1+) [cytosol] → Sodium (1+) [cytosol] + L-serine [cytosol] + L-argininium(1+) [extracellular space]
   Genes: 100760403 and 100689315

229. Amino Acid-Polyamine-Organocation (APC) TCDB:2.A.3.8.15 (AAPAOC122)
   L-serine [cytosol] + L-argininium(1+) [extracellular space] → L-serine [extracellular space] + L-argininium(1+) [cytosol]
   Genes: 100760403 and 100689315

230. Y+LAT2 Utilized transport (YLAT2UT239)
   Sodium (1+) [extracellular space] + L-argininium(1+) [cytosol] + L-methionine [extracellular space] → Sodium (1+) [cytosol] + L-argininium(1+) [extracellular space] + L-methionine [cytosol]
   Genes: 100760403 and 100689315

231. Amino Acid-Polyamine-Organocation (APC) TCDB:2.A.3.8.15 (AAPAOC123)
   L-argininium(1+) [extracellular space] + L-methionine [cytosol] → L-argininium(1+) [cytosol] + L-methionine [extracellular space]
   Genes: 100760403 and 100689315

232. Y+LAT2 Utilized transport (YLAT2UT244)
   Sodium (1+) [extracellular space] + L-argininium(1+) [cytosol] + L-tryptophan [extracellular space] → Sodium (1+) [cytosol] + L-argininium(1+) [extracellular space] + L-tryptophan [cytosol]
   Genes: 100760403 and 100689315

233. Amino Acid-Polyamine-Organocation (APC) TCDB:2.A.3.8.15 (AAPAOC124)
   L-argininium(1+) [extracellular space] + L-tryptophan [cytosol] → L-argininium(1+) [cytosol] + L-tryptophan [extracellular space]
   Genes: 100760403 and 100689315

234. Y+LAT2 Utilized transport (YLAT2UT249)
   Sodium (1+) [extracellular space] + L-argininium(1+) [cytosol] + L-phenylalanine [extracellular space] → Sodium (1+) [cytosol] + L-argininium(1+) [extracellular space] + L-phenylalanine [cytosol]
   Genes: 100760403 and 100689315

235. Amino Acid-Polyamine-Organocation (APC) TCDB:2.A.3.8.15 (AAPAOC125)
   L-argininium(1+) [extracellular space] + L-phenylalanine [cytosol] → L-argininium(1+) [cytosol] + L-phenylalanine [extracellular space]
   Genes: 100760403 and 100689315

236. Y+LAT2 Utilized transport (YLAT2UT254)
   Sodium (1+) [extracellular space] + L-argininium(1+) [cytosol] + L-tyrosine [extracellular space] → Sodium (1+) [cytosol] + L-argininium(1+) [extracellular space] + L-tyrosine [cytosol]
   Genes: 100760403 and 100689315

237. Amino Acid-Polyamine-Organocation (APC) TCDB:2.A.3.8.15 (AAPAOC126)
   L-argininium(1+) [extracellular space] + L-tyrosine [cytosol] → L-argininium(1+) [cytosol] + L-tyrosine [extracellular space]
   Genes: 100760403 and 100689315

238. Y+LAT2 Utilized transport (YLAT2UT259)
   Sodium (1+) [extracellular space] + L-cysteine [extracellular space] + L-argininium(1+) [cytosol] → Sodium (1+) [cytosol] + L-cysteine [cytosol] + L-argininium(1+) [extracellular space]
   Genes: 100760403 and 100689315

239. Amino Acid-Polyamine-Organocation (APC) TCDB:2.A.3.8.15 (AAPAOC127)
   L-cysteine [cytosol] + L-argininium(1+) [extracellular space] → L-cysteine [extracellular space] + L-argininium(1+) [cytosol]
   Genes: 100760403 and 100689315

240. Y+LAT2 Utilized transport (YLAT2UT264)
   L-leucine [extracellular space] + Sodium (1+) [extracellular space] + L-argininium(1+) [cytosol] → L-leucine [cytosol] + Sodium (1+) [cytosol] + L-argininium(1+) [extracellular space]
   Genes: 100760403 and 100689315

241. Amino Acid-Polyamine-Organocation (APC) TCDB:2.A.3.8.15 (AAPAOC128)
   L-leucine [cytosol] + L-argininium(1+) [extracellular space] → L-leucine [extracellular space] + L-argininium(1+) [cytosol]
   Genes: 100760403 and 100689315

242. Y+LAT2 Utilized transport (YLAT2UT269)
   Sodium (1+) [extracellular space] + L-argininium(1+) [cytosol] + L-proline [extracellular space] → Sodium (1+) [cytosol] + L-argininium(1+) [extracellular space] + L-proline [cytosol]
   Genes: 100760403 and 100689315

243. Amino Acid-Polyamine-Organocation (APC) TCDB:2.A.3.8.15 (AAPAOC129)
   L-argininium(1+) [extracellular space] + L-proline [cytosol] → L-argininium(1+) [cytosol] + L-proline [extracellular space]
   Genes: 100760403 and 100689315

244. Y+LAT2 Utilized transport (YLAT2UT274)
   Sodium (1+) [extracellular space] + L-asparagine [extracellular space] + L-argininium(1+) [cytosol] → Sodium (1+) [cytosol] + L-asparagine [cytosol] + L-argininium(1+) [extracellular space]
   Genes: 100760403 and 100689315

245. Amino Acid-Polyamine-Organocation (APC) TCDB:2.A.3.8.15 (AAPAOC131)
   L-argininium(1+) [extracellular space] + L-valine [cytosol] → L-argininium(1+) [cytosol] + L-valine [extracellular space]
   Genes: 100760403 and 100689315

246. Y+LAT2 Utilized transport (YLAT2UT279)
   Sodium (1+) [extracellular space] + L-argininium(1+) [cytosol] + L-valine [extracellular space] → Sodium (1+) [cytosol] + L-argininium(1+) [extracellular space] + L-valine [cytosol]
   Genes: 100760403 and 100689315

247. Amino Acid-Polyamine-Organocation (APC) TCDB:2.A.3.8.15 (AAPAOC132)
   L-threonine [cytosol] + L-argininium(1+) [extracellular space] → L-threonine [extracellular space] + L-argininium(1+) [cytosol]
   Genes: 100760403 and 100689315

248. Y+LAT2 Utilized transport (YLAT2UT284)
   Sodium (1+) [extracellular space] + L-threonine [extracellular space] + L-argininium(1+) [cytosol] → Sodium (1+) [cytosol] + L-threonine [cytosol] + L-argininium(1+) [extracellular space]
   Genes: 100760403 and 100689315

249. Amino Acid-Polyamine-Organocation (APC) TCDB:2.A.3.8.15 (AAPAOC133)
   L-argininium(1+) [extracellular space] + L-homoserine [cytosol] → L-argininium(1+) [cytosol] + L-homoserine [extracellular space]
   Genes: 100760403 and 100689315

250. Y+LAT2 Utilized transport (YLAT2UT289)
   Sodium (1+) [extracellular space] + L-argininium(1+) [cytosol] + L-homoserine [extracellular space] → Sodium (1+) [cytosol] + L-argininium(1+) [extracellular space] + L-homoserine [cytosol]
   Genes: 100760403 and 100689315

251. Amino Acid-Polyamine-Organocation (APC) TCDB:2.A.3.8.15 (AAPAOC134)
   L-argininium(1+) [extracellular space] + L-isoleucine [cytosol] → L-argininium(1+) [cytosol] + L-isoleucine [extracellular space]
   Genes: 100760403 and 100689315

252. Y+LAT2 Utilized transport (YLAT2UT294)
   Sodium (1+) [extracellular space] + L-argininium(1+) [cytosol] + L-isoleucine [extracellular space] → Sodium (1+) [cytosol] + L-argininium(1+) [extracellular space] + L-isoleucine [cytosol]
   Genes: 100760403 and 100689315

253. L-arginine transport via y+ transporter (CAT-4) (LARGtiDF)
   L-argininium(1+) [extracellular space] ⇌ L-argininium(1+) [cytosol]
   Genes: 100757506

254. transport of L-Isoleucine by LAT1 in association with 4F2hc, across the apical surface of the memebranes and Amino Acid-Polyamine-Organocation (APC) TCDB:2.A.3.8.1 (ILELAT1tc)
   L-leucine [cytosol] + L-isoleucine [extracellular space] ⇌ L-leucine [extracellular space] + L-isoleucine [cytosol]
   Genes: 100768667 and 100689315

255. transport of L-Isoleucine into the cell and efflux of L-Phenylalanine out of the cell by LAT2 on the basolateral surfaces of kidney and intestine and Amino Acid-Polyamine-Organocation (APC) TCDB:2.A.3.8.1 (ILEPHELAT2tc)
   L-phenylalanine [cytosol] + L-isoleucine [extracellular space] ⇌ L-phenylalanine [extracellular space] + L-isoleucine [cytosol]
   Genes: 100770731 and 100689315

256. L-isoleucine transport via diffusion (extracellular to cytosol) (ILEtec)
   L-isoleucine [extracellular space] ⇌ L-isoleucine [cytosol]
   Genes: (100757617) or (100767730)

257. Amino Acid-Polyamine-Organocation (APC) TCDB:2.A.3.8.1 (AAPAOC11)
   Glycine [extracellular space] + L-isoleucine [cytosol] ⇌ Glycine [cytosol] + L-isoleucine [extracellular space]

258. D-alanine/glycine reversible exchange (ALADGLYexR)
   Glycine [cytosol] + D-alanine [extracellular space] ⇌ D-alanine [cytosol] + Glycine [extracellular space]
   Genes: 100689315 and 100769905

259. exit of D-alanine from the enterocytes (ALA_DTDe)
   D-alanine [cytosol] → D-alanine [extracellular space]

260. D-alanine/glutamine reversible exchange (ALADGLNexR)
   D-alanine [extracellular space] + L-glutamine [cytosol] ⇌ D-alanine [cytosol] + L-glutamine [extracellular space]
   Genes: 100689315 and 100769905

261. D-alanine transport via proton symport (DALAt2r)
   proton [extracellular space] + D-alanine [extracellular space] ⇌ proton [cytosol] + D-alanine [cytosol]
   Genes: (100765800) or (100766093)

262. L-cysteine/L-glutamine reversible exchanger (CYSGLUexR)
   L-cysteine [extracellular space] + L-glutamine [cytosol] ⇌ L-cysteine [cytosol] + L-glutamine [extracellular space]
   Genes: 100689315 and 100769905

263. L-cysteine/glycine reversible exchanger (CYSGLYex)
   L-cysteine [cytosol] + Glycine [extracellular space] ⇌ Glycine [cytosol] + L-cysteine [extracellular space]
   Genes: ((100689315) and (100770731)) or ((100769905) and (100689315))

264. transport of L-Cysteine into the intestinal cells by ATB0 transporter (CYSATB0tc)
   2 Sodium (1+) [extracellular space] + Chloride [extracellular space] + L-cysteine [extracellular space] → 2 Sodium (1+) [cytosol] + Chloride [cytosol] + L-cysteine [cytosol]

265. K+-Cl- cotransporter (NH4+) (KCC2t)
   Chloride [extracellular space] + Ammonium [extracellular space] ⇌ Ammonium [cytosol] + Chloride [cytosol]
   Genes: (100751159) or (100764745) or (100771685) or (100768413)

266. K+-Cl- cotransport (KCCt)
   Chloride [extracellular space] + potassium [extracellular space] ⇌ Chloride [cytosol] + potassium [cytosol]
   Genes: (100751159) or (100764745) or (100771685) or (100768413)

267. bicarbonate transport (HCl/NaHCO3 exchange) (NAHCO3_HCLt)
   proton [cytosol] + Sodium (1+) [extracellular space] + Bicarbonate [extracellular space] + Chloride [cytosol] ⇌ proton [extracellular space] + Bicarbonate [cytosol] + Sodium (1+) [cytosol] + Chloride [extracellular space]
   Genes: (100773077) or (100766143)

268. transport of beta alanine into the intestinal cells by beta transport system (BALABETAtc)
   2 Sodium (1+) [extracellular space] + Chloride [extracellular space] + beta-alanine [extracellular space] → 2 Sodium (1+) [cytosol] + Chloride [cytosol] + beta-alanine [cytosol]
   Genes: 100765478

269. B-alanine secretion via secretory vesicle (ATP driven) (BALAVECSEC)
   H2O [cytosol] + ATP(4-) [cytosol] + 3 beta-alanine [cytosol] → proton [cytosol] + ADP(3-) [cytosol] + hydrogenphosphate [cytosol] + 3 beta-alanine [extracellular space]
   Genes: 100760747

270. transport of beta alanine by PAT1 in renal and intestinal cells (BALAPAT1tc)
   proton [extracellular space] + beta-alanine [extracellular space] → proton [cytosol] + beta-alanine [cytosol]

271. Amino acid transporter ATB0+ Facilitated diffusion (ALABte)
   beta-alanine [cytosol] ⇌ beta-alanine [extracellular space]

272. bicarbonate transport (HCl/NaHCO3 exchange) (2 HCO3) (NAHCO3_HCLt2)
   proton [cytosol] + Sodium (1+) [extracellular space] + 2 Bicarbonate [extracellular space] + Chloride [cytosol] ⇌ proton [extracellular space] + 2 Bicarbonate [cytosol] + Sodium (1+) [cytosol] + Chloride [extracellular space]

273. chloride transport via formate countertransport (CLFORtex)
   Chloride [extracellular space] + 2 Formate [cytosol] → Chloride [cytosol] + 2 Formate [extracellular space]
   Genes: (100755962) or (100760402)

274. Na+-K+-Cl- cotransport (NH4+) (NKCC2t)
   Sodium (1+) [extracellular space] + 2 Chloride [extracellular space] + Ammonium [extracellular space] ⇌ Ammonium [cytosol] + Sodium (1+) [cytosol] + 2 Chloride [cytosol]
   Genes: (100761861) or (100769027)

275. Na+-K+-Cl- cotransport (NKCCt)
   Sodium (1+) [extracellular space] + 2 Chloride [extracellular space] + potassium [extracellular space] ⇌ Sodium (1+) [cytosol] + 2 Chloride [cytosol] + potassium [cytosol]
   Genes: (100761861) or (100769027)

276. Chloride transport, extracellular (Clte)
   Chloride [extracellular space] ⇌ Chloride [cytosol]

277. sulfate transport via chloride countertransport (2:2) (SO4CLtex)
   2 Chloride [cytosol] + sulfate [extracellular space] → 2 Chloride [extracellular space] + sulfate [cytosol]
   Genes: (103159861) or (100762932) or (100767475) or (100764091) or (100756633) or (100757714)

278. chloride transport via formate countertransport (2:1) (CLFORtex2)
   2 Chloride [extracellular space] + Formate [cytosol] → 2 Chloride [cytosol] + Formate [extracellular space]
   Genes: 100760402

279. sulfate transport via chloride countertransport (2:1) (SO4CLtex2)
   Chloride [cytosol] + 2 sulfate [extracellular space] → Chloride [extracellular space] + 2 sulfate [cytosol]
   Genes: 100760402

280. chloride transport via bicarbonate countertransport (2:1) (CLHCO3tex2)
   Bicarbonate [cytosol] + 2 Chloride [extracellular space] → Bicarbonate [extracellular space] + 2 Chloride [cytosol]
   Genes: (100757051) or (100758673)

281. Chloride Transport by Cftr (CLCFTRte)
   Chloride [cytosol] ⇌ Chloride [extracellular space]
   Genes: 100754506

282. chloride transport via bicarbonate countertransport (CLHCOtex)
   2 Bicarbonate [cytosol] + Chloride [extracellular space] → 2 Bicarbonate [extracellular space] + Chloride [cytosol]
   Genes: (100760402) or (100758673)

283. dehydroepiandrosterone sulfate transport via bicarbonate countertransport (DHEASt)
   Bicarbonate [cytosol] + 3beta-hydroxyandrost-5-en-17-one 3-sulfate(1-) [extracellular space] ⇌ Bicarbonate [extracellular space] + 3beta-hydroxyandrost-5-en-17-one 3-sulfate(1-) [cytosol]
   Genes: (100771487) or (100774298) or (100771780) or (100763633)

284. dheas intracellular transport (DHEAStr)
   3beta-hydroxyandrost-5-en-17-one 3-sulfate(1-) [endoplasmic reticulum] ⇌ 3beta-hydroxyandrost-5-en-17-one 3-sulfate(1-) [cytosol]

285. Organic anion transporter 5 Utilized transport (DHEASt5e)
   3beta-hydroxyandrost-5-en-17-one 3-sulfate(1-) [extracellular space] ⇌ 3beta-hydroxyandrost-5-en-17-one 3-sulfate(1-) [cytosol]
   Genes: 100758921

286. estradiol glucuronide transport via bicarbonate countertransport (ESTRADIOLGLCt)
   Bicarbonate [cytosol] + 17beta-estradiol 3-glucosiduronic acid [extracellular space] ⇌ Bicarbonate [extracellular space] + 17beta-estradiol 3-glucosiduronic acid [cytosol]
   Genes: 100774298

287. 17-beta-D-glucuronide transport (ATP-dependent) (ESTRADIOLGLCtabc)
   H2O [cytosol] + ATP(4-) [cytosol] + 17beta-estradiol 3-glucosiduronic acid [cytosol] → proton [cytosol] + ADP(3-) [cytosol] + hydrogenphosphate [cytosol] + 17beta-estradiol 3-glucosiduronic acid [extracellular space]
   Genes: (100766754) or (100689208) or (100689220) or (100767558)

288. estrone 3-sulfate transport via bicarbonate countertransport (ESTRONESt)
   Bicarbonate [cytosol] + estrone 3-sulfate(1-) [extracellular space] ⇌ Bicarbonate [extracellular space] + estrone 3-sulfate(1-) [cytosol]
   Genes: (100771487) or (100774298) or (100771780) or (100763633) or (100759262)

289. Organic anion transporter 5 Utilized transport (ESTRONESt5e)
   estrone 3-sulfate(1-) [extracellular space] ⇌ estrone 3-sulfate(1-) [cytosol]
   Genes: 100758921

290. Estrone sulfate compound transport (ESTRONEStabc)
   H2O [cytosol] + ATP(4-) [cytosol] + estrone 3-sulfate(1-) [cytosol] → proton [cytosol] + ADP(3-) [cytosol] + hydrogenphosphate [cytosol] + estrone 3-sulfate(1-) [extracellular space]
   Genes: 100773221

291. estrone-3-sulfate transport via sodium cotransport (ESTRONESt2)
   2 Sodium (1+) [extracellular space] + estrone 3-sulfate(1-) [extracellular space] → 2 Sodium (1+) [cytosol] + estrone 3-sulfate(1-) [cytosol]
   Genes: 100756998

292. biotin reversible transport via sodium symport (BTNt3)
   Sodium (1+) [extracellular space] + Biotin [extracellular space] ⇌ Sodium (1+) [cytosol] + Biotin [cytosol]

293. Biotin reversible transport via proton symport (BTNt2)
   proton [extracellular space] + Biotin [extracellular space] ⇌ proton [cytosol] + Biotin [cytosol]
   Genes: 100775004

294. release of biotin across the basolatral membrane (BTNTe)
   Biotin [cytosol] → Biotin [extracellular space]

295. Biotin transport via sodium symport (BTNt3i)
   H2O [cytosol] + ATP(4-) [cytosol] + 2 Sodium (1+) [extracellular space] + Biotin [extracellular space] → proton [cytosol] + ADP(3-) [cytosol] + hydrogenphosphate [cytosol] + 2 Sodium (1+) [cytosol] + Biotin [cytosol]
   Genes: 100765026

296. calcium / sodium antiporter (1:3), reversible (CAt7r)
   3 Sodium (1+) [extracellular space] + calcium(2+) [cytosol] ⇌ 3 Sodium (1+) [cytosol] + calcium(2+) [extracellular space]
   Genes: (100765404) or (100760799) or (100765653)

297. Na+/Ca2+-K+ exchange (NCKt)
   4 Sodium (1+) [cytosol] + potassium [extracellular space] + calcium(2+) [extracellular space] ⇌ 4 Sodium (1+) [extracellular space] + potassium [cytosol] + calcium(2+) [cytosol]
   Genes: (100758236) or (100764911) or (100773154) or (100752949) or (100762640) or (107977131)

298. Ca ATPase (CAATPS), EC 3.6.3.6
   H2O [cytosol] + ATP(4-) [cytosol] + 2 calcium(2+) [cytosol] → ADP(3-) [cytosol] + hydrogenphosphate [cytosol] + proton [extracellular space] + 2 calcium(2+) [extracellular space]
   Genes: (100759670) or (100764868) or (100764066) or (100753233)

299. Na+/Ca2+-NH4+ exchange (NCNt)
   4 Sodium (1+) [cytosol] + Ammonium [extracellular space] + calcium(2+) [extracellular space] ⇌ Ammonium [cytosol] + 4 Sodium (1+) [extracellular space] + calcium(2+) [cytosol]
   Genes: (100773154) or (100758236)

300. calcium (Ca+2) transport out via proton antiport (periplasm) (CA2te)
   proton [extracellular space] + calcium(2+) [cytosol] → proton [cytosol] + calcium(2+) [extracellular space]
   Genes: 100756137

301. adenosine transport (Na/Adn cotransport) (ADNt4)
   Sodium (1+) [extracellular space] + adenosine [extracellular space] → Sodium (1+) [cytosol] + adenosine [cytosol]
   Genes: (100751684) or (100774101)

302. adenosine facilated transport in cytosol (ADNt)
   adenosine [extracellular space] ⇌ adenosine [cytosol]
   Genes: (100761966) or (100754792)

303. ADE/INS transport, mitochondrial (ADNINSte)
   adenosine [cytosol] + Inosine [extracellular space] ⇌ Inosine [cytosol] + adenosine [extracellular space]

304. adenosine transport (1:2 Na/Adn cotransport) (ADNt5)
   2 Sodium (1+) [extracellular space] + adenosine [extracellular space] → 2 Sodium (1+) [cytosol] + adenosine [cytosol]
   Genes: 100758335

305. choline, sodium cotransport (CHOLt4)
   Sodium (1+) [extracellular space] + Choline [extracellular space] ⇌ Sodium (1+) [cytosol] + Choline [cytosol]
   Genes: 100764885

306. Choline uniport (CHOLtu)
   Choline [extracellular space] ⇌ Choline [cytosol]
   Genes: (100761164) or (100755796) or (100762019) or (100757777)

307. citrate transport via sodium symport (CITt4_2)
   2 Sodium (1+) [extracellular space] + Citrate [extracellular space] ⇌ 2 Sodium (1+) [cytosol] + Citrate [cytosol]
   Genes: 100767335

308. citrate transport via sodium symport (1:3) (CITt4_3)
   3 Sodium (1+) [extracellular space] + Citrate [extracellular space] ⇌ 3 Sodium (1+) [cytosol] + Citrate [cytosol]
   Genes: (100767335) or (100750672)

309. citrate transport via sodium symport (CITt4_4)
   4 Sodium (1+) [extracellular space] + Citrate [extracellular space] ⇌ 4 Sodium (1+) [cytosol] + Citrate [cytosol]
   Genes: 100754900

310. Citrate active transport, extracellular (CITte)
   proton [extracellular space] + Citrate [extracellular space] ⇌ proton [cytosol] + Citrate [cytosol]

311. Creatine transport (sodium symport) (2:1) (CREATt4_2_r)
   2 Sodium (1+) [extracellular space] + creatine [extracellular space] ⇌ 2 Sodium (1+) [cytosol] + creatine [cytosol]
   Genes: 100752334

312. Neurotransmitter:Sodium Symporter (NSS) TCDB:2.A.22.3.4 (CREATte)
   creatine [cytosol] ⇌ creatine [extracellular space]

313. Creatine transport (proton symport) (2:1) (CREATt)
   proton [extracellular space] + creatine [extracellular space] ⇌ proton [cytosol] + creatine [cytosol]
   Genes: 100767935

314. transport of L-Cysteine into the cell coupled with co-transport with Sodium and counter transport with proton by SNAT5 transporter. (CYSSNAT5tc)
   proton [cytosol] + Sodium (1+) [extracellular space] + L-cysteine [extracellular space] ⇌ proton [extracellular space] + Sodium (1+) [cytosol] + L-cysteine [cytosol]

315. transport of L-Cysteine into the cell and efflux of L-Phenylalanine out of the cell by LAT2 on the basolateral surfaces of kidney and intestine and Amino Acid-Polyamine-Organocation (APC) TCDB:2.A.3.8.1 (CYSPHELAT2tc)
   L-cysteine [extracellular space] + L-phenylalanine [cytosol] ⇌ L-cysteine [cytosol] + L-phenylalanine [extracellular space]